One subsystem of Path2Models BMID000000140672, a genome-scale metabolic model of Truepera radiovictrix (strain DSM 17093 / CIP 108686 / LMG 22925 / RQ-24): 29 reactions and 45 genes.
The model assigns no subsystems; reactions are grouped by the KEGG pathway of their KEGG reaction, so a group may be only a fragment of its pathway. Arrows are two-way because the pipeline did not curate directions.

1. L-serine hydro-lyase [adding 1-C-(indol-3-yl)glycerol 3-phosphate; L-tryptophan and glyceraldehyde-3-phosphate-forming], EC 4.2.1.20
   H2O + D-glyceraldehyde 3-phosphate + L-tryptophan zwitterion ⇌ L-serine + (1S,2R)-1-C-(indol-3-yl)glycerol 3-phosphate(2-)  (intracellular)
   Genes: Trad_2329 or Trad_2330 or MetaCyc_GH4M_2369_MONOMER or MetaCyc_GH4M_2370_MONOMER

2. (1S,2R)-1-C-(indol-3-yl)glycerol 3-phosphate D-glyceraldehyde-3-phosphate-lyase, EC 4.1.2.8, 4.2.1.20
   indole + D-glyceraldehyde 3-phosphate ⇌ (1S,2R)-1-C-(indol-3-yl)glycerol 3-phosphate(2-)  (intracellular)
   Genes: Trad_2330 or MetaCyc_GH4M_2369_MONOMER or MetaCyc_GH4M_2370_MONOMER

3. 1-(2-Carboxyphenylamino)-1-deoxy-D-ribulose-5-phosphate carboxy-lyase(cyclizing), EC 4.1.1.48
   H(+) + 1-(2-carboxylatophenylamino)-1-deoxy-D-ribulose 5-phosphate(3-) ⇌ CO(2) + H2O + (1S,2R)-1-C-(indol-3-yl)glycerol 3-phosphate(2-)  (intracellular)
   Genes: Trad_1002 or MetaCyc_GH4M_1023_MONOMER

4. prephenate hydro-lyase (decarboxylating; phenylpyruvate-forming), EC 1.3.1.12, 4.2.1.51, 4.2.1.91
   H(+) + prephenate ⇌ CO(2) + H2O + keto-phenylpyruvate  (intracellular)
   Genes: Trad_0488 or MetaCyc_GH4M_502_MONOMER

5. L-arogenate hydro-lyase (decarboxylating; L-phenylalanine-forming), EC 4.2.1.51, 4.2.1.91
   H(+) + L-arogenate(1-) ⇌ CO(2) + H2O + L-phenylalanine  (intracellular)
   Genes: Trad_0488

6. Prephenate:NAD+ oxidoreductase(decarboxylating), EC 1.3.1.12, 1.3.1.43, 1.3.1.52
   prephenate + NAD(+) ⇌ NADH(2-) + CO(2) + 3-(4-hydroxyphenyl)pyruvate  (intracellular)
   Genes: Trad_2766 or MetaCyc_GH4M_2817_MONOMER

7. L-tyrosine:2-oxoglutarate aminotransferase, EC 2.6.1.1, 2.6.1.5, 2.6.1.57, 2.6.1.9
   2-oxoglutarate + L-tyrosine zwitterion ⇌ 3-(4-hydroxyphenyl)pyruvate + L-glutamate  (intracellular)
   Genes: Trad_2971 or Trad_0378 or Trad_0439

8. Prephenate:NADP+ oxidoreductase(decarboxylating), EC 1.3.1.13, 1.3.1.43
   CO(2) + 3-(4-hydroxyphenyl)pyruvate + NADPH ⇌ NADP(+) + prephenate  (intracellular)
   Genes: Trad_2766 or MetaCyc_GH4M_2817_MONOMER

9. Shikimate:NADP+ 3-oxidoreductase, EC 1.1.1.25, 1.1.1.282
   H(+) + NADPH + 3-Dehydroshikimate ⇌ NADP(+) + shikimate  (intracellular)
   Genes: Trad_0509 or Trad_1640 or MetaCyc_GH4M_523_MONOMER or MetaCyc_GH4M_1666_MONOMER

10. ATP:shikimate 3-phosphotransferase, EC 2.7.1.71
   H(+) + 3-phosphoshikimate + ADP ⇌ ATP + shikimate  (intracellular)
   Genes: Trad_1328 or MetaCyc_GH4M_1351_MONOMER

11. Shikimate:pyrroloquinoline-quinone 3-oxidoreductase, EC 1.1.5.8, 1.1.99.25
   3-Dehydroshikimate + pyrroloquinoline quinol(3-) ⇌ pyrroloquinoline quinone + shikimate  (intracellular)
   Genes: Trad_0509 or Trad_1640

12. shikimate:NAD+ 3-oxidoreductase, EC 1.1.1.-, 1.1.1.25, 1.1.1.282
   H(+) + NADH(2-) + 3-Dehydroshikimate ⇌ shikimate + NAD(+)  (intracellular)
   Genes: Trad_0509 or Trad_1640

13. L-phenylalanine:NAD+ oxidoreductase (deaminating), EC 1.4.1.20, 1.4.1.9
   H2O + NAD(+) + L-phenylalanine ⇌ H(+) + NADH(2-) + NH4(+) + keto-phenylpyruvate  (intracellular)
   Genes: Trad_0378 or Trad_0439 or Trad_2971

14. chorismate pyruvate-lyase (amino-accepting; anthranilate-forming), EC 4.1.3.27
   H(+) + anthranilate + H2O + pyruvate ⇌ NH4(+) + chorismate(2-)  (intracellular)
   Genes: Trad_2816 or Trad_2818

15. 5-O-(1-Carboxyvinyl)-3-phosphoshikimate phosphate-lyase (chorismate-forming), EC 4.2.3.5
   chorismate(2-) + phosphate ⇌ 5-O-(1-carboxylatovinyl)-3-phosphonatoshikimate  (intracellular)
   Genes: Trad_1329 or MetaCyc_GH4M_1352_MONOMER

16. Phosphoenolpyruvate:3-phosphoshikimate 5-O-(1-carboxyvinyl)-transferase, EC 2.5.1.19
   3-phosphoshikimate + phosphoenolpyruvate ⇌ 5-O-(1-carboxylatovinyl)-3-phosphonatoshikimate + phosphate  (intracellular)
   Genes: Trad_0783 or MetaCyc_GH4M_800_MONOMER

17. Chorismate pyruvate-lyase (amino-accepting), EC 4.1.3.27
   H(+) + anthranilate + pyruvate + L-glutamate ⇌ chorismate(2-) + L-glutamine zwitterion  (intracellular)
   Genes: Trad_2816 or Trad_2818 or MetaCyc_GH4M_2868_MONOMER or MetaCyc_GH4M_2870_MONOMER

18. Chorismate pyruvatemutase, EC 5.4.99.5
   chorismate(2-) ⇌ prephenate  (intracellular)
   Genes: Trad_1724 or Trad_1938 or MetaCyc_GH4M_1750_MONOMER

19. L-Phenylalanine:oxygen oxidoreductase (deaminating), EC 1.4.3.2
   H2O + dioxygen + L-phenylalanine ⇌ NH4(+) + keto-phenylpyruvate + hydrogen peroxide  (intracellular)
   Genes: Trad_0378 or Trad_0439 or Trad_2971

20. L-Tyrosine:oxygen oxidoreductase (deaminating), EC 1.4.3.2
   H(+) + H2O + dioxygen + L-tyrosine zwitterion ⇌ H(+) + NH4(+) + 3-(4-hydroxyphenyl)pyruvate + hydrogen peroxide  (intracellular)
   Genes: Trad_0378 or Trad_0439 or Trad_2971

21. L-tyrosine:pyruvate aminotransferase, EC 2.6.1.58
   pyruvate + L-tyrosine zwitterion ⇌ 3-(4-hydroxyphenyl)pyruvate + L-alanine zwitterion  (intracellular)
   Genes: Trad_0378 or Trad_0439 or Trad_2971

22. L-phenylalanine:pyruvate aminotransferase, EC 2.6.1.58
   pyruvate + L-phenylalanine ⇌ keto-phenylpyruvate + L-alanine zwitterion  (intracellular)
   Genes: Trad_0378 or Trad_0439 or Trad_2971

23. L-Phenylalanine:2-oxoglutarate aminotransferase, EC 2.6.1.1, 2.6.1.24, 2.6.1.42, 2.6.1.5, 2.6.1.57, 2.6.1.58, 2.6.1.60, 2.6.1.7, 2.6.1.9
   2-oxoglutarate + L-phenylalanine ⇌ keto-phenylpyruvate + L-glutamate  (intracellular)
   Genes: Trad_0378 or Trad_0439 or Trad_2971 or MetaCyc_GH4M_3024_MONOMER

24. L-serine hydro-lyase (adding indole; L-tryptophan-forming), EC 4.2.1.122, 4.2.1.20
   H2O + L-tryptophan zwitterion ⇌ indole + L-serine  (intracellular)
   Genes: Trad_2329 or Trad_2330 or MetaCyc_GH4M_2369_MONOMER or MetaCyc_GH4M_2370_MONOMER

25. Phosphoenolpyruvate:D-erythrose-4-phosphate C-(1-carboxyvinyl)transferase (phosphate hydrolysing, 2-carboxy-2-oxoethyl-forming), EC 2.5.1.54, 4.1.2.15
   H2O + D-erythrose 4-phosphate(2-) + phosphoenolpyruvate ⇌ 7-phospho-2-dehydro-3-deoxy-D-arabino-heptonate + phosphate  (intracellular)
   Genes: Trad_0809 or Trad_1938 or MetaCyc_GH4M_1845_MONOMER or MetaCyc_GH4M_1966_MONOMER or MetaCyc_GH4M_826_MONOMER

26. 2-Dehydro-3-deoxy-D-arabino-heptonate 7-phosphate phosphate-lyase (cyclyzing), EC 4.2.3.4, 4.6.1.3
   (-)-3-dehydroquinate + phosphate ⇌ 7-phospho-2-dehydro-3-deoxy-D-arabino-heptonate  (intracellular)
   Genes: Trad_1327 or Trad_1873 or MetaCyc_GH4M_1350_MONOMER or MetaCyc_GH4M_1899_MONOMER

27. N-(5-Phospho-D-ribosyl)anthranilate:pyrophosphate phosphoribosyl-transferase, EC 2.4.2.18
   anthranilate + 5-phosphoribosyl diphosphate ⇌ diphosphate(3-) + N-(5-phosphonato-beta-D-ribosyl)anthranilate  (intracellular)
   Genes: Trad_2814 or MetaCyc_GH4M_2866_MONOMER

28. N-(5-Phospho-beta-D-ribosyl)anthranilate ketol-isomerase, EC 5.3.1.24
   N-(5-phosphonato-beta-D-ribosyl)anthranilate ⇌ 1-(2-carboxylatophenylamino)-1-deoxy-D-ribulose 5-phosphate(3-)  (intracellular)
   Genes: Trad_0030 or MetaCyc_GH4M_31_MONOMER

29. 3-Dehydroquinate hydro-lyase, EC 4.2.1.10
   H2O + 3-Dehydroshikimate ⇌ (-)-3-dehydroquinate  (intracellular)
   Genes: Trad_1326 or MetaCyc_GH4M_1349_MONOMER

Genes: Trad_2329, Trad_2330, MetaCyc_GH4M_2369_MONOMER, MetaCyc_GH4M_2370_MONOMER, Trad_2971, Trad_0378, Trad_0439, MetaCyc_GH4M_3024_MONOMER, Trad_0809, Trad_1938, MetaCyc_GH4M_1845_MONOMER, MetaCyc_GH4M_1966_MONOMER, MetaCyc_GH4M_826_MONOMER, Trad_1329, MetaCyc_GH4M_1352_MONOMER, Trad_1002, MetaCyc_GH4M_1023_MONOMER, Trad_0030, MetaCyc_GH4M_31_MONOMER, Trad_2814, MetaCyc_GH4M_2866_MONOMER, Trad_2816, Trad_2818, MetaCyc_GH4M_2868_MONOMER, MetaCyc_GH4M_2870_MONOMER, Trad_1724, MetaCyc_GH4M_1750_MONOMER, Trad_0488, MetaCyc_GH4M_502_MONOMER, Trad_2766, MetaCyc_GH4M_2817_MONOMER, Trad_0783, MetaCyc_GH4M_800_MONOMER, Trad_1328, MetaCyc_GH4M_1351_MONOMER, Trad_0509, Trad_1640, MetaCyc_GH4M_523_MONOMER, MetaCyc_GH4M_1666_MONOMER, Trad_1326, MetaCyc_GH4M_1349_MONOMER, Trad_1327, Trad_1873, MetaCyc_GH4M_1350_MONOMER, MetaCyc_GH4M_1899_MONOMER

Subsystem: Phenylalanine, tyrosine and tryptophan biosynthesis